De Novo Triacylglycerol Biosynthesis TG(i-21:0/17:0/a-13:0) (SMP0107657, PW108698)

Organism: Rattus norvegicus
Category: Metabolic

Summary
A triglyceride (TG, triacylglycerol, TAG, or triacylglyceride) is an ester derived from glycerol and three fatty acids. Triglycerides are the main constituents of body fat in humans and other animals, as well as vegetable fat. They are also present in the blood to enable the bidirectional transference of adipose fat and blood glucose from the liver, and are a major component of human skin oils (Wikipedia). De novo biosynthesis of triglycerides is also known as the phosphatidic acid pathway, and it is mainly associated with the liver and adipose tissue. All membrane-localized enzymes are coloured dark green in the image. First, dihydroxyacetone phosphate (or glycerone phosphate) from glycolysis is used by the cytosolic enzyme glycerol-3-phosphate dehydrogenase [NAD(+)] to synthesize sn-glycerol 3-phosphate. Second, the mitochondrial outer membrane enzyme glycerol-3-phosphate acyltransferase esterifies an acyl-group to the sn-1 position of sn-glycerol 3-phosphate to form 1-acyl-sn-glycerol 3-phosphate (lysophosphatidic acid or LPA). The next three steps are localized to the endoplasmic reticulum membrane. The enzyme 1-acyl-sn-glycerol-3-phosphate acyltransferase converts LPA into phosphatidic acid (1,2-diacyl-sn-glycerol 3-phosphate) by esterifying an acyl-group to the sn-2 position of the glycerol backbone. Next, magnesium-dependent phosphatidate phosphatase catalyzes the conversion of phosphatidic acid into diacylglycerol. Last, the enzyme diacylglycerol O-acyltransferase synthesizes triacylglycerol from diacylglycerol and a fatty acyl-CoA.

Proteins
Glycerol-3-phosphate dehydrogenase [NAD(+)] (Gpd1l, D3ZAP9); Glycerol-3-phosphate acyltransferase 2, mitochondrial (Gpat2, D3ZI76); 1-acylglycerol-3-phosphate O-acyltransferase 1; Lipin 2; Diacylglycerol O-acyltransferase 1 (Dgat1, Q9ERM3)

Metabolites
Anteisotridecanoyl-CoA; Coenzyme A; DG(i-21:0/17:0/0:0); Dihydroxyacetone phosphate; Glycerol 3-phosphate; Heptadecanoyl-CoA; Hydrogen Ion; Isoheneicosanoyl-CoA; LPA(i-21:0/0:0); NAD; NADH; PA(i-21:0/17:0); Phosphate; TG(i-21:0/17:0/a-13:0); Water

Reactions
1. NADH + Dihydroxyacetone phosphate + Hydrogen Ion => NAD + Glycerol 3-phosphate; enzyme: Glycerol-3-phosphate dehydrogenase [NAD(+)], cytoplasmic (Gpd1l)
2. Isoheneicosanoyl-CoA + Glycerol 3-phosphate => Coenzyme A + LPA(i-21:0/0:0); enzyme: Glycerol-3-phosphate acyltransferase 2, mitochondrial (Gpat2)
3. Transport: LPA(i-21:0/0:0) [Mitochondrial Outer Membrane] => LPA(i-21:0/0:0) [Endoplasmic Reticulum Membrane]
4. Heptadecanoyl-CoA + LPA(i-21:0/0:0) => Coenzyme A + PA(i-21:0/17:0); enzyme: 1-acylglycerol-3-phosphate O-acyltransferase 1
5. Water + PA(i-21:0/17:0) => DG(i-21:0/17:0/0:0) + Phosphate; enzyme: Lipin 2
6. Anteisotridecanoyl-CoA + DG(i-21:0/17:0/0:0) => Coenzyme A + TG(i-21:0/17:0/a-13:0); enzyme: Diacylglycerol O-acyltransferase (Dgat1)

Linked pathways
Glycolysis via Dihydroxyacetone phosphate